Cysteine and methionine metabolism in Saccharomyces cerevisiae S288C
Subsystem of Model Exported from COBRA Toolbox (hongzhonglu/yeast_GEM_multi_omics_analysis), a genome-scale metabolic model of Saccharomyces cerevisiae S288C. It holds 22 reactions and 26 genes.

- 5'-S-methyl-5'-thioadenosine + phosphate → adenine + S-methyl-5-thio-alpha-D-ribose 1-phosphate in the cytoplasm. 5'-methylthioadenosine phosphorylase, encoded by MEU1.
- S-methyl-5-thio-alpha-D-ribose 1-phosphate ⇌ S-methyl-5-thio-D-ribulose 1-phosphate in the cytoplasm. 5-methylthioribose-1-phosphate isomerase, encoded by MRI1.
- S-methyl-5-thio-D-ribulose 1-phosphate → 5-(methylsulfanyl)-2,3-dioxopentyl phosphate + H2O in the cytoplasm. 5-methylthio-5-deoxy-D-ribulose 1-phosphate dehydratase, encoded by MDE1. MetaNetX ID curated (PR #220)
- 5-(methylsulfanyl)-2,3-dioxopentyl phosphate + 3 H2O → 4-methylthio-2-oxobutanoate + formate + 6 H+ + phosphate in the cytoplasm. 2,3-diketo-5-methylthio-1-phosphopentane degradation reaction, encoded by UTR4 and ADI1.
- 4-methylthio-2-oxobutanoate + L-glutamate → 2-oxoglutarate + L-methionine in the cytoplasm. 2-keto-4-methylthiobutyrate transamination, encoded by BAT1 or BAT2 or ARO8 or ARO9.
- 2-oxobutanoate + L-glutamate ⇌ 2-oxoglutarate + 2-aminobutanoate in the cytoplasm. 2-aminobutanoate:2-oxoglutarate aminotransferase, no gene assigned. added after the Biolog update (PR #149); 2-aminobutanoate_N Source
- ATP + H2O + L-methionine → diphosphate + phosphate + S-adenosyl-L-methionine in the cytoplasm. methionine adenosyltransferase, encoded by SAM2 or SAM1.
- 2-(3-amino-3-carboxypropyl)-L-histidine + S-adenosyl-L-methionine → 2-[3-carboxy-3-(methylammonio)propyl]-L-histidine + H+ + S-adenosyl-L-homocysteine in the cytoplasm. diphthine synthase, encoded by DPH5.
- H2O + S-adenosyl-L-homocysteine → adenosine + L-homocysteine in the cytoplasm. adenosylhomocysteinase, encoded by SAH1.
- L-homocysteine + S-adenosyl-L-methionine → H+ + L-methionine + S-adenosyl-L-homocysteine in the cytoplasm. homocysteine S-methyltransferase, encoded by MHT1 or SAM4.
- H2O + L-methionine + TRX1 disulphide ⇌ H+ + TRX1 + L-methionine (S)-S-oxide in the cytoplasm. L-methionine:thioredoxin-disulfide S-oxidoreductase, encoded by MXR1. added after new annotation (PR #142) | alternative MetaNetX ID MNXR139547 (PR #220) | model.S(601,3553) curated (PR #222)
- H2O + N(alpha)-acetyl-L-methionine ⇌ acetate + L-methionine in the cytoplasm. N-Acyl-Aliphatic-L-Amino Acid Amidohydrolase, no gene assigned. added after the Biolog update (PR #149); N(alpha)-acetyl-L-methionine_S Source
- 5-methyltetrahydrofolate + L-homocysteine → L-methionine + THF in the cytoplasm. methionine synthase, encoded by MET6. model.S(601,584) curated (PR #222)
- S-sulfanyl-[L-cysteine desulfurase] + [disordered-form [Fe-S] cluster scaffold protein] → S-sulfanyl-[cysteine desulfurase]-[disordered-form scaffold protein] complex in the cytoplasm. Iron sulfur cluster assembly protein 2, mitochondrial (Iron sulfur cluster scaffold protein 2), encoded by ISU2 or ISU1. added after new annotation (PR #142)
- H2O + 3-sulfino-L-alanine → H+ + L-alanine + sulphite in the cytoplasm. 3-Sulfino-L-alanine 4-carboxy-lyase, no gene assigned.
- CoA + H+ + N-acetyl-L-cysteine ⇌ acetyl-CoA + L-cysteine in the cytoplasm. Amino-Acid N-Acetyltransferase, no gene assigned.
- acetyl-CoA + L-homoserine → CoA + O-acetyl-L-homoserine in the cytoplasm. homoserine O-trans-acetylase, encoded by MET2.
- L-cysteine + O-acetyl-L-homoserine → acetate + H+ + L-cystathionine in the cytoplasm. cystathionine gamma-synthase, encoded by STR2.
- H2O + L-cystathionine → ammonium + L-homocysteine + pyruvate in the cytoplasm. cystathionine b-lyase, encoded by IRC7 or STR3.
- H2O + L-cystathionine → 2-oxobutanoate + ammonium + L-cysteine in the cytoplasm. cystathionine g-lyase, encoded by CYS3.
- L-cysteine + O-succinyl-L-homoserine ⇌ H+ + L-cystathionine + succinate in the cytoplasm. O-succinylhomoserine lyase (L-cysteine), encoded by HSU1 or YML082W or CYS3.
- H2O + L-cysteate → ammonium + H+ + pyruvate + sulphite in the cytoplasm. L-cysteate bisulfite-lyase (deaminating), no gene assigned.